One subsystem of AGORA2 Streptococcus pneumoniae GA04216, a genome-scale metabolic model of Streptococcus pneumoniae GA04216, version 2.01: 11 reactions and 9 genes.

1. adenylsuccinate lyase, EC 4.3.2.2
   N6-(1,2-Dicarboxyethyl)-AMP <-> AMP + Fumarate  (cytosol)
   Genes: CN21_RS03430

2. adenylosuccinate lyase, EC 4.3.2.2
   (S)-2-[5-Amino-1-(5-phospho-D-ribosyl)imidazole-4-carboxamido]succinate <-> 5-Amino-1-(5-Phospho-D-ribosyl)imidazole-4-carboxamide + Fumarate  (cytosol)
   Genes: CN21_RS03430

3. Phosphoribosylaminoimidazolecarboxamide Formyltransferase, EC 2.1.2.3
   10-Formyltetrahydrofolate + 5-Amino-1-(5-Phospho-D-ribosyl)imidazole-4-carboxamide <-> 5-Formamido-1-(5-phospho-D-ribosyl)imidazole-4-carboxamide + 5,6,7,8-Tetrahydrofolate  (cytosol)
   Genes: 1069624.3.56_12.peg

4. IMP Cyclohydrolase, EC 2.1.2.3, 3.5.4.10
   H2O + IMP <-> 5-Formamido-1-(5-phospho-D-ribosyl)imidazole-4-carboxamide  (cytosol)
   Genes: 1069624.3.56_12.peg

5. Glutamine Phosphoribosyldiphosphate Amidotransferase, EC 2.4.2.14
   L-glutamine + H2O + 5-Phospho-alpha-D-ribose 1-diphosphate -> L-glutamate + Diphosphate + 5-Phospho-beta-D-ribosylamine  (cytosol)
   Genes: 1069624.3.52.peg

6. phosphoribosylglycinamide synthetase, EC 6.3.4.13
   ATP + Glycine + 5-Phospho-beta-D-ribosylamine -> ADP + N1-(5-Phospho-D-ribosyl)glycinamide + H+ + phosphate  (cytosol)
   Genes: 1069624.3.57.peg

7. phosphoribosylglycinamide formyltransferase, irreversible, EC 2.1.2.2
   10-Formyltetrahydrofolate + N1-(5-Phospho-D-ribosyl)glycinamide -> N2-Formyl-N1-(5-phospho-D-ribosyl)glycinamide + H+ + 5,6,7,8-Tetrahydrofolate  (cytosol)
   Genes: 1069624.3.54_3.peg

8. Phosphoribosylformylglycinamidine Synthase, EC 6.3.5.3
   ATP + N2-Formyl-N1-(5-phospho-D-ribosyl)glycinamide + L-glutamine + H2O -> ADP + 2-(Formamido)-N1-(5-phospho-D-ribosyl)acetamidine + L-glutamate + H+ + phosphate  (cytosol)
   Genes: 1069624.3.51_5_6.peg or 1069624.3.51_5_6.peg

9. phosphoribosylaminoimidazole synthase, EC 6.3.3.1
   ATP + 2-(Formamido)-N1-(5-phospho-D-ribosyl)acetamidine -> ADP + 5-amino-1-(5-phospho-D-ribosyl)imidazole + 2 H+ + phosphate  (cytosol)
   Genes: 1069624.3.53_8.peg

10. Phosphoribosylaminoimidazole carboxylase, EC 4.1.1.21
   5-amino-1-(5-phospho-D-ribosyl)imidazole + ATP + Bicarbonate -> 5-amino-1-(5-phospho-D-ribosyl)imidazole-4-carboxylate + ADP + H+ + phosphate  (cytosol)
   Genes: 1069624.3.60_9.peg

11. phosphoribosylaminoimidazolesuccinocarboxamide synthase, EC 6.3.2.6
   5-amino-1-(5-phospho-D-ribosyl)imidazole-4-carboxylate + L-aspartate + ATP -> (S)-2-[5-Amino-1-(5-phospho-D-ribosyl)imidazole-4-carboxamido]succinate + ADP + H+ + phosphate  (cytosol)
   Genes: 1069624.3.50_10.peg

Subsystem: Purine synthesis